One subsystem of SRR9206200.asm1 (Gibbons-Lab/2021_microbiome_course_data), a genome-scale metabolic model of an organism or community that the file does not name: 94 reactions and 12 genes.
The model file names no subsystems; reactions are grouped by the subsystem or pathway that their identifiers have in BiGG, VMH, KEGG or MetaCyc, so a group may be only a fragment of its pathway.

1. 2 acyl acyl carrier protein glycerophospho glycerol acyltransferase  n C160
   2-Acyl-sn-glycero-3-phosphoglycerol (n-C16:1) + Cis-hexadec-9-enoyl-[acyl-carrier protein] (n-C16:1) -> Acyl carrier protein + Phosphatidylglycerol (dihexadec-9-enoyl, n-C16:1)  (cytosol)
   Genes: k141_14_81

2. 2 acyl acyl carrier protein glycerophospho glycerol acyltransferase  n C160
   2-Acyl-sn-glycero-3-phosphoethanolamine (n-C16:1) + Cis-hexadec-9-enoyl-[acyl-carrier protein] (n-C16:1) -> Acyl carrier protein + Phosphatidylethanolamine (dihexadec-9enoyl, n-C16:1)  (cytosol)
   Genes: k141_14_81

3. 2-acyl-glycerophospho-ethanolamine acyltransferase (n-C12:0)
   2-Acyl-sn-glycero-3-phosphoethanolamine (n-C12:0) + ATP + Dodecanoate (n-C12:0) -> AMP + Phosphatidylethanolamine (didodecanoyl, n-C12:0) + Diphosphate  (cytosol)
   Genes: k141_51_32

4. 2-acyl-glycerophospho-ethanolamine acyltransferase (n-C14:0)
   2-Acyl-sn-glycero-3-phosphoethanolamine (n-C14:0) + ATP + Tetradecanoate (n-C14:0) -> AMP + Phosphatidylethanolamine (ditetradecanoyl, n-C14:0) + Diphosphate  (cytosol)
   Genes: k141_51_32

5. 2-acyl-glycerophospho-ethanolamine acyltransferase (n-C14:1)
   2-Acyl-sn-glycero-3-phosphoethanolamine (n-C14:1) + ATP + Tetradecenoate (n-C14:1) -> AMP + Phosphatidylethanolamine (ditetradec-7-enoyl, n-C14:1) + Diphosphate  (cytosol)
   Genes: k141_51_32

6. 2-acyl-glycerophospho-ethanolamine acyltransferase (n-C16:0), EC 2.3.1.40
   2-Acyl-sn-glycero-3-phosphoethanolamine (n-C16:0) + ATP + Hexadecanoate (n-C16:0) -> AMP + Phosphatidylethanolamine (dihexadecanoyl, n-C16:0) + Diphosphate  (cytosol)
   Genes: k141_51_32

7. 2-acyl-glycerophospho-ethanolamine acyltransferase (n-C16:1)
   2-Acyl-sn-glycero-3-phosphoethanolamine (n-C16:1) + ATP + Hexadecenoate (n-C16:1) -> AMP + Phosphatidylethanolamine (dihexadec-9enoyl, n-C16:1) + Diphosphate  (cytosol)
   Genes: k141_51_32

8. 2-acyl-glycerophospho-ethanolamine acyltransferase (n-C18:0), EC 2.3.1.40
   2-Acyl-sn-glycero-3-phosphoethanolamine (n-C18:0) + ATP + Octadecanoate (n-C18:0) -> AMP + Phosphatidylethanolamine (dioctadecanoyl, n-C18:0) + Diphosphate  (cytosol)
   Genes: k141_51_32

9. 2-acyl-glycerophospho-ethanolamine acyltransferase (n-C18:1)
   2-Acyl-sn-glycero-3-phosphoethanolamine (n-C18:1) + ATP + Octadecenoate (n-C18:1) -> AMP + Phosphatidylethanolamine (dioctadec-11-enoyl, n-C18:1) + Diphosphate  (cytosol)
   Genes: k141_51_32

10. 2-acyl-glycerophospho-glycerol acyltransferase (n-C12:0)
   2-Acyl-sn-glycero-3-phosphoglycerol (n-C12:0) + ATP + Dodecanoate (n-C12:0) -> AMP + Phosphatidylglycerol (didodecanoyl, n-C12:0) + Diphosphate  (cytosol)
   Genes: k141_51_32

11. 2-acyl-glycerophospho-glycerol acyltransferase (n-C14:1)
   2-Acyl-sn-glycero-3-phosphoglycerol (n-C14:1) + ATP + Tetradecenoate (n-C14:1) -> AMP + Phosphatidylglycerol (ditetradec-7-enoyl, n-C14:1) + Diphosphate  (cytosol)
   Genes: k141_51_32

12. 2-acyl-glycerophospho-glycerol acyltransferase (n-C16:0)
   2-Acyl-sn-glycero-3-phosphoglycerol (n-C16:0) + ATP + Hexadecanoate (n-C16:0) -> AMP + Phosphatidylglycerol (dihexadecanoyl, n-C16:0) + Diphosphate  (cytosol)
   Genes: k141_51_32

13. Cardiolipin synthase (n-C16:0)
   2 Phosphatidylglycerol (dihexadecanoyl, n-C16:0) <-> Cardiolipin (tetrahexadecanoyl, n-C16:0) + Glycerol  (cytosol)
   Genes: k141_22_2

14. CLS
   CDP-1,2-dihexadecanoylglycerol + Phosphatidylglycerol (dihexadecanoyl, n-C16:0) <-> Cardiolipin (tetrahexadecanoyl, n-C16:0) + CMP + H+  (cytosol)

15. 2-acyl-glycerophospho-glycerol acyltransferase (n-C16:1)
   2-Acyl-sn-glycero-3-phosphoglycerol (n-C16:1) + ATP + Hexadecenoate (n-C16:1) -> AMP + Phosphatidylglycerol (dihexadec-9-enoyl, n-C16:1) + Diphosphate  (cytosol)
   Genes: k141_51_32

16. 2-acyl-glycerophospho-glycerol acyltransferase (n-C18:0)
   2-Acyl-sn-glycero-3-phosphoglycerol (n-C18:0) + ATP + Octadecanoate (n-C18:0) -> AMP + Phosphatidylglycerol (dioctadecanoyl, n-C18:0) + Diphosphate  (cytosol)
   Genes: k141_51_32

17. 2-acyl-glycerophospho-glycerol acyltransferase (n-C18:1)
   2-Acyl-sn-glycero-3-phosphoglycerol (n-C18:1) + ATP + Octadecenoate (n-C18:1) -> AMP + Phosphatidylglycerol (dioctadec-11-enoyl, n-C18:1) + Diphosphate  (cytosol)
   Genes: k141_51_32

18. Acyl-(acyl carrier protein):phosphate acyltransferase (C12:0)
   Dodecanoyl-ACP (n-C12:0ACP) + H+ + Phosphate -> Acyl carrier protein + Dodecanoly-phosphate (n-C12:0)  (cytosol)
   Genes: k141_46_32 or (k141_36_9 and k141_46_32)

19. Acyl-phosphate:glycerol-3-phosphate acyltransferase (C12:0)
   Dodecanoly-phosphate (n-C12:0) + Glycerol 3-phosphate -> 1-dodecanoyl-sn-glycerol 3-phosphate + H+ + Phosphate  (cytosol)
   Genes: k141_17_73

20. 1-tetradecanoyl-sn-glycerol 3-phosphate O-acyltransferase (n-C12:0), EC 2.3.1.51
   1-dodecanoyl-sn-glycerol 3-phosphate + Dodecanoyl-ACP (n-C12:0ACP) -> Acyl carrier protein + 1,2-didodecanoyl-sn-glycerol 3-phosphate  (cytosol)
   Genes: k141_42_177

21. CDP-diacylglycerol synthetase (n-C12:0), EC 2.7.7.41
   CTP + H+ + 1,2-didodecanoyl-sn-glycerol 3-phosphate -> CDP-1,2-didodecanoylglycerol + Diphosphate  (cytosol)
   Genes: k141_18_6

22. Phosphatidylglycerol synthase (n-C12:0), EC 2.7.8.5
   CDP-1,2-didodecanoylglycerol + Glycerol 3-phosphate -> CMP + H+ + Phosphatidylglycerophosphate (didodecanoyl, n-C12:0)  (cytosol)

23. Acyl-(acyl carrier protein):phosphate acyltransferase (C14:1)
   H+ + Phosphate + Cis-tetradec-7-enoyl-[acyl-carrier protein] (n-C14:1) -> Acyl carrier protein + Tetradecanoyl-phosphate (n-C14:1)  (cytosol)
   Genes: k141_46_32 or (k141_36_9 and k141_46_32)

24. Acyl-phosphate:glycerol-3-phosphate acyltransferase (C14:1)
   Glycerol 3-phosphate + Tetradecanoyl-phosphate (n-C14:1) -> 1-tetradec-7-enoyl-sn-glycerol 3-phosphate + H+ + Phosphate  (cytosol)
   Genes: k141_17_73

25. 1-tetradec-7-enoyl-sn-glycerol 3-phosphate O-acyltransferase (n-C14:1), EC 2.3.1.51
   1-tetradec-7-enoyl-sn-glycerol 3-phosphate + Cis-tetradec-7-enoyl-[acyl-carrier protein] (n-C14:1) -> Acyl carrier protein + 1,2-ditetradec-7-enoyl-sn-glycerol 3-phosphate  (cytosol)
   Genes: k141_42_177

26. CDP-diacylglycerol synthetase (n-C14:1), EC 2.7.7.41
   CTP + H+ + 1,2-ditetradec-7-enoyl-sn-glycerol 3-phosphate -> CDP-1,2-ditetradec-7-enoylglycerol + Diphosphate  (cytosol)
   Genes: k141_18_6

27. Phosphatidylglycerol synthase (n-C14:1)
   CDP-1,2-ditetradec-7-enoylglycerol + Glycerol 3-phosphate -> CMP + H+ + Phosphatidylglycerophosphate (ditetradec-7-enoyl, n-C14:1)  (cytosol)

28. Acyl-(acyl carrier protein):phosphate acyltransferase (C16:1)
   H+ + Cis-hexadec-9-enoyl-[acyl-carrier protein] (n-C16:1) + Phosphate -> Acyl carrier protein + Hexadecanoyl-phosphate (n-C16:1)  (cytosol)
   Genes: k141_46_32 or (k141_36_9 and k141_46_32)

29. Acyl-phosphate:glycerol-3-phosphate acyltransferase (C16:1)
   Glycerol 3-phosphate + Hexadecanoyl-phosphate (n-C16:1) -> 1-hexadec-9-enoyl-sn-glycerol 3-phosphate + H+ + Phosphate  (cytosol)
   Genes: k141_17_73

30. 1-hexadec-7-enoyl-sn-glycerol 3-phosphate O-acyltransferase (n-C16:1), EC 2.3.1.51
   1-hexadec-9-enoyl-sn-glycerol 3-phosphate + Cis-hexadec-9-enoyl-[acyl-carrier protein] (n-C16:1) -> Acyl carrier protein + 1,2-dihexadec-9-enoyl-sn-glycerol 3-phosphate  (cytosol)
   Genes: k141_42_177

31. CDP-diacylglycerol synthetase (n-C16:1), EC 2.7.7.41
   CTP + H+ + 1,2-dihexadec-9-enoyl-sn-glycerol 3-phosphate -> CDP-1,2-dihexadec-9-enoylglycerol + Diphosphate  (cytosol)
   Genes: k141_18_6

32. Phosphatidylglycerol synthase (n-C16:1), EC 2.7.8.5
   CDP-1,2-dihexadec-9-enoylglycerol + Glycerol 3-phosphate -> CMP + H+ + Phosphatidylglycerophosphate (dihexadec-9-enoyl, n-C16:1)  (cytosol)

33. Diacylglycerol kinase (n-C14:0)
   1,2-Diacyl-sn-glycerol (ditetradecanoyl, n-C14:0) + ATP -> ADP + H+ + 1,2-ditetradecanoyl-sn-glycerol 3-phosphate  (cytosol)

34. CDP-diacylglycerol synthetase (n-C14:0), EC 2.7.7.41
   CTP + H+ + 1,2-ditetradecanoyl-sn-glycerol 3-phosphate -> CDP-1,2-ditetradecanoylglycerol + Diphosphate  (cytosol)
   Genes: k141_18_6

35. Phosphatidylglycerol synthase (n-C14:0)
   CDP-1,2-ditetradecanoylglycerol + Glycerol 3-phosphate -> CMP + H+ + Phosphatidylglycerophosphate (ditetradecanoyl, n-C14:0)  (cytosol)

36. Phosphatidylglycerol phosphate phosphatase (n-C14:0)
   H2O + Phosphatidylglycerophosphate (ditetradecanoyl, n-C14:0) -> Phosphatidylglycerol (ditetradecanoyl, n-C14:0) + Phosphate  (cytosol)

37. Diacylglycerol kinase (n-C16:0), EC 2.7.1.107
   1,2-Diacyl-sn-glycerol (dihexadecanoyl, n-C16:0) + ATP -> ADP + H+ + 1,2-dihexadecanoyl-sn-glycerol 3-phosphate  (cytosol)
   Genes: k141_17_58

38. CDP-diacylglycerol synthetase (n-C16:0), EC 2.7.7.41
   CTP + H+ + 1,2-dihexadecanoyl-sn-glycerol 3-phosphate -> CDP-1,2-dihexadecanoylglycerol + Diphosphate  (cytosol)
   Genes: k141_18_6

39. Phosphatidylglycerol synthase (n-C16:0), EC 2.7.8.5
   CDP-1,2-dihexadecanoylglycerol + Glycerol 3-phosphate -> CMP + H+ + Phosphatidylglycerophosphate (dihexadecanoyl, n-C16:0)  (cytosol)

40. Diacylglycerol kinase (n-C18:0)
   1,2-Diacyl-sn-glycerol (dioctadecanoyl, n-C18:0) + ATP -> ADP + H+ + 1,2-dioctadecanoyl-sn-glycerol 3-phosphate  (cytosol)

41. CDP-diacylglycerol synthetase (n-C18:0), EC 2.7.7.41
   CTP + H+ + 1,2-dioctadecanoyl-sn-glycerol 3-phosphate -> CDP-1,2-dioctadecanoylglycerol + Diphosphate  (cytosol)
   Genes: k141_18_6

42. Phosphatidylglycerol synthase (n-C18:0), EC 2.7.8.5
   CDP-1,2-dioctadecanoylglycerol + Glycerol 3-phosphate -> CMP + H+ + Phosphatidylglycerophosphate (dioctadecanoyl, n-C18:0)  (cytosol)

43. Diacylglycerol kinase (n-C18:1)
   1,2-Diacyl-sn-glycerol (dioctadec-11-enoyl, n-C18:1) + ATP -> ADP + H+ + 1,2-dioctadec-11-enoyl-sn-glycerol 3-phosphate  (cytosol)

44. CDP-diacylglycerol synthetase (n-C18:1), EC 2.7.7.41
   CTP + H+ + 1,2-dioctadec-11-enoyl-sn-glycerol 3-phosphate -> CDP-1,2-dioctadec-11-enoylglycerol + Diphosphate  (cytosol)
   Genes: k141_18_6

45. Phosphatidylglycerol synthase (n-C18:1), EC 2.7.8.5
   CDP-1,2-dioctadec-11-enoylglycerol + Glycerol 3-phosphate -> CMP + H+ + Phosphatidylglycerophosphate (dioctadec-11-enoyl, n-C18:1)  (cytosol)

46. Phosphatidylglycerol phosphate phosphatase (periplasm, n-C14:0), EC 3.1.3.27
   H2O + Phosphatidylglycerophosphate (didodecanoyl, n-C12:0) -> Phosphatidylglycerol (didodecanoyl, n-C12:0) + Phosphate  (periplasm)

47. Cardiolipin synthase (periplasmic, n-C12:0)
   2 Phosphatidylglycerol (didodecanoyl, n-C12:0) <-> Cardiolipin (tetradodecanoyl, n-C12:0) + Glycerol  (periplasm)
   Genes: k141_22_2 or k141_24_71

48. Cardiolipin hydrolase (periplasm, n-C12:0)
   Cardiolipin (tetradodecanoyl, n-C12:0) + H2O -> H+ + 1,2-didodecanoyl-sn-glycerol 3-phosphate + Phosphatidylglycerol (didodecanoyl, n-C12:0)  (periplasm)

49. Phospholipase A2 (phosphatidate, n-C12:0) (periplasm), EC 3.1.1.4
   H2O + 1,2-didodecanoyl-sn-glycerol 3-phosphate -> 1-dodecanoyl-sn-glycerol 3-phosphate + Dodecanoate (n-C12:0) + H+  (periplasm)

50. Lysophospholipase L1 (2-acylglycerophosphotidate, n-C12:0) (periplasm), EC 3.1.1.5
   1-dodecanoyl-sn-glycerol 3-phosphate + H2O -> Dodecanoate (n-C12:0) + Glycerol 3-phosphate + H+  (periplasm)

51. Phospholipase A1 (phosphatidylglycerol, n-C12:0) (periplasm)
   H2O + Phosphatidylglycerol (didodecanoyl, n-C12:0) -> 2-Acyl-sn-glycero-3-phosphoglycerol (n-C12:0) + Dodecanoate (n-C12:0) + H+  (periplasm)

52. Cardiolipin synthase (periplasmic, n-C14:0)
   2 Phosphatidylglycerol (ditetradecanoyl, n-C14:0) <-> Cardiolipin (tetratetradecanoyl, n-C14:0) + Glycerol  (periplasm)
   Genes: k141_22_2 or k141_24_71

53. Cardiolipin hydrolase (periplasm, n-C14:0)
   Cardiolipin (tetratetradecanoyl, n-C14:0) + H2O -> H+ + 1,2-ditetradecanoyl-sn-glycerol 3-phosphate + Phosphatidylglycerol (ditetradecanoyl, n-C14:0)  (periplasm)

54. Phosphatidate phosphatase (periplasmic, n-C14:0)
   H2O + 1,2-ditetradecanoyl-sn-glycerol 3-phosphate -> 1,2-Diacyl-sn-glycerol (ditetradecanoyl, n-C14:0) + Phosphate  (periplasm)

55. Cardiolipin synthase (periplasmic, n-C14:1)
   2 Phosphatidylglycerol (ditetradec-7-enoyl, n-C14:1) <-> Cardiolipin (tetratetradec-7-enoyl, n-C14:1) + Glycerol  (periplasm)
   Genes: k141_22_2 or k141_24_71

56. Cardiolipin hydrolase (periplasm, n-C14:1)
   Cardiolipin (tetratetradec-7-enoyl, n-C14:1) + H2O -> H+ + 1,2-ditetradec-7-enoyl-sn-glycerol 3-phosphate + Phosphatidylglycerol (ditetradec-7-enoyl, n-C14:1)  (periplasm)

57. Phospholipase A2 (phosphatidate, n-C14:1) (periplasm), EC 3.1.1.4
   H2O + 1,2-ditetradec-7-enoyl-sn-glycerol 3-phosphate -> 1-tetradec-7-enoyl-sn-glycerol 3-phosphate + H+ + Tetradecenoate (n-C14:1)  (periplasm)

58. Lysophospholipase L1 (2-acylglycerophosphotidate, n-C14:1) (periplasm), EC 3.1.1.5
   1-tetradec-7-enoyl-sn-glycerol 3-phosphate + H2O -> Glycerol 3-phosphate + H+ + Tetradecenoate (n-C14:1)  (periplasm)

59. Phospholipase A1 (phosphatidylglycerol, n-C14:1) (periplasm)
   H2O + Phosphatidylglycerol (ditetradec-7-enoyl, n-C14:1) -> 2-Acyl-sn-glycero-3-phosphoglycerol (n-C14:1) + H+ + Tetradecenoate (n-C14:1)  (periplasm)

60. Cardiolipin synthase (periplasmic, n-C16:0)
   2 Phosphatidylglycerol (dihexadecanoyl, n-C16:0) <-> Cardiolipin (tetrahexadecanoyl, n-C16:0) + Glycerol  (periplasm)
   Genes: k141_22_2 or k141_24_71

61. Cardiolipin hydrolase (periplasm, n-C16:0)
   Cardiolipin (tetrahexadecanoyl, n-C16:0) + H2O -> H+ + 1,2-dihexadecanoyl-sn-glycerol 3-phosphate + Phosphatidylglycerol (dihexadecanoyl, n-C16:0)  (periplasm)

62. Phosphatidate phosphatase (periplasmic, n-C16:0), EC 3.1.3.4
   H2O + 1,2-dihexadecanoyl-sn-glycerol 3-phosphate -> 1,2-Diacyl-sn-glycerol (dihexadecanoyl, n-C16:0) + Phosphate  (periplasm)

63. Phospholipase A1 (phosphatidylglycerol, n-C16:0) (periplasm)
   H2O + Phosphatidylglycerol (dihexadecanoyl, n-C16:0) -> 2-Acyl-sn-glycero-3-phosphoglycerol (n-C16:0) + H+ + Hexadecanoate (n-C16:0)  (periplasm)

64. Cardiolipin synthase (periplasmic, n-C16:1)
   2 Phosphatidylglycerol (dihexadec-9-enoyl, n-C16:1) <-> Cardiolipin (tetrahexadec-9-enoyl, n-C16:1) + Glycerol  (periplasm)
   Genes: k141_22_2 or k141_24_71

65. Cardiolipin hydrolase (periplasm, n-C16:1)
   Cardiolipin (tetrahexadec-9-enoyl, n-C16:1) + H2O -> H+ + 1,2-dihexadec-9-enoyl-sn-glycerol 3-phosphate + Phosphatidylglycerol (dihexadec-9-enoyl, n-C16:1)  (periplasm)

66. Phospholipase A2 (phosphatidate, n-C16:1) (periplasm)
   H2O + 1,2-dihexadec-9-enoyl-sn-glycerol 3-phosphate -> 1-hexadec-9-enoyl-sn-glycerol 3-phosphate + H+ + Hexadecenoate (n-C16:1)  (periplasm)

67. Lysophospholipase L1 (2-acylglycerophosphotidate, n-C16:1) (periplasm)
   1-hexadec-9-enoyl-sn-glycerol 3-phosphate + H2O -> Glycerol 3-phosphate + H+ + Hexadecenoate (n-C16:1)  (periplasm)

68. Phospholipase A1 (phosphatidylglycerol, n-C16:1) (periplasm)
   H2O + Phosphatidylglycerol (dihexadec-9-enoyl, n-C16:1) -> 2-Acyl-sn-glycero-3-phosphoglycerol (n-C16:1) + H+ + Hexadecenoate (n-C16:1)  (periplasm)

69. Cardiolipin synthase (periplasmic, n-C18:0)
   2 Phosphatidylglycerol (dioctadecanoyl, n-C18:0) <-> Cardiolipin (tetraoctadecanoyl, n-C18:0) + Glycerol  (periplasm)
   Genes: k141_22_2 or k141_24_71

70. Cardiolipin hydrolase (periplasm, n-C18:0)
   Cardiolipin (tetraoctadecanoyl, n-C18:0) + H2O -> H+ + 1,2-dioctadecanoyl-sn-glycerol 3-phosphate + Phosphatidylglycerol (dioctadecanoyl, n-C18:0)  (periplasm)

71. Phosphatidate phosphatase (periplasmic, n-C18:0)
   H2O + 1,2-dioctadecanoyl-sn-glycerol 3-phosphate -> 1,2-Diacyl-sn-glycerol (dioctadecanoyl, n-C18:0) + Phosphate  (periplasm)

72. Phospholipase A1 (phosphatidylglycerol, n-C18:0) (periplasm)
   H2O + Phosphatidylglycerol (dioctadecanoyl, n-C18:0) -> 2-Acyl-sn-glycero-3-phosphoglycerol (n-C18:0) + H+ + Octadecanoate (n-C18:0)  (periplasm)

73. Cardiolipin synthase (periplasmic, n-C18:1)
   2 Phosphatidylglycerol (dioctadec-11-enoyl, n-C18:1) <-> Cardiolipin (tetraoctadec-11-enoyl, n-C18:1) + Glycerol  (periplasm)
   Genes: k141_22_2 or k141_24_71

74. Cardiolipin hydrolase (periplasm, n-C18:1)
   Cardiolipin (tetraoctadec-11-enoyl, n-C18:1) + H2O -> H+ + 1,2-dioctadec-11-enoyl-sn-glycerol 3-phosphate + Phosphatidylglycerol (dioctadec-11-enoyl, n-C18:1)  (periplasm)

75. Phosphatidate phosphatase (periplasmic, n-C18:1)
   H2O + 1,2-dioctadec-11-enoyl-sn-glycerol 3-phosphate -> 1,2-Diacyl-sn-glycerol (dioctadec-11-enoyl, n-C18:1) + Phosphate  (periplasm)

76. Phospholipase A1 (phosphatidylglycerol, n-C18:1) (periplasm)
   H2O + Phosphatidylglycerol (dioctadec-11-enoyl, n-C18:1) -> 2-Acyl-sn-glycero-3-phosphoglycerol (n-C18:1) + H+ + Octadecenoate (n-C18:1)  (periplasm)

77. Phosphatidylglycerol phosphate phosphatase (periplasm, n-C14:0)
   H2O + Phosphatidylglycerophosphate (ditetradecanoyl, n-C14:0) -> Phosphatidylglycerol (ditetradecanoyl, n-C14:0) + Phosphate  (periplasm)

78. Phosphatidylglycerol phosphate phosphatase (periplasm, n-C14:1)
   H2O + Phosphatidylglycerophosphate (ditetradec-7-enoyl, n-C14:1) -> Phosphatidylglycerol (ditetradec-7-enoyl, n-C14:1) + Phosphate  (periplasm)

79. Phosphatidylglycerol phosphate phosphatase (periplasm, n-C16:0), EC 3.1.3.27
   H2O + Phosphatidylglycerophosphate (dihexadecanoyl, n-C16:0) -> Phosphatidylglycerol (dihexadecanoyl, n-C16:0) + Phosphate  (periplasm)

80. Phosphatidylglycerol phosphate phosphatase (periplasm, n-C16:1), EC 3.1.3.27
   H2O + Phosphatidylglycerophosphate (dihexadec-9-enoyl, n-C16:1) -> Phosphatidylglycerol (dihexadec-9-enoyl, n-C16:1) + Phosphate  (periplasm)

81. Phosphatidylglycerol phosphate phosphatase (periplasm, n-C18:0), EC 3.1.3.27
   H2O + Phosphatidylglycerophosphate (dioctadecanoyl, n-C18:0) -> Phosphatidylglycerol (dioctadecanoyl, n-C18:0) + Phosphate  (periplasm)

82. Phosphatidylglycerol phosphate phosphatase (periplasm, n-C18:1), EC 3.1.3.27
   H2O + Phosphatidylglycerophosphate (dioctadec-11-enoyl, n-C18:1) -> Phosphatidylglycerol (dioctadec-11-enoyl, n-C18:1) + Phosphate  (periplasm)

83. Phospholipase A1 (phosphatidylethanolamine, n-C12:0) (periplasm)
   H2O + Phosphatidylethanolamine (didodecanoyl, n-C12:0) -> 2-Acyl-sn-glycero-3-phosphoethanolamine (n-C12:0) + Dodecanoate (n-C12:0) + H+  (periplasm)

84. Phospholipase A1 (phosphatidylethanolamine, n-C14:0) (periplasm)
   H2O + Phosphatidylethanolamine (ditetradecanoyl, n-C14:0) -> 2-Acyl-sn-glycero-3-phosphoethanolamine (n-C14:0) + H+ + Tetradecanoate (n-C14:0)  (periplasm)

85. Phospholipase A1 (phosphatidylethanolamine, n-C14:1) (periplasm)
   H2O + Phosphatidylethanolamine (ditetradec-7-enoyl, n-C14:1) -> 2-Acyl-sn-glycero-3-phosphoethanolamine (n-C14:1) + H+ + Tetradecenoate (n-C14:1)  (periplasm)

86. Phospholipase A1 (phosphatidylethanolamine, n-C16:0) (periplasm), EC 3.1.1.32
   H2O + Phosphatidylethanolamine (dihexadecanoyl, n-C16:0) -> 2-Acyl-sn-glycero-3-phosphoethanolamine (n-C16:0) + H+ + Hexadecanoate (n-C16:0)  (periplasm)

87. Phospholipase A1 (phosphatidylethanolamine, n-C16:1) (periplasm)
   H2O + Phosphatidylethanolamine (dihexadec-9enoyl, n-C16:1) -> 2-Acyl-sn-glycero-3-phosphoethanolamine (n-C16:1) + H+ + Hexadecenoate (n-C16:1)  (periplasm)

88. Phospholipase A1 (phosphatidylethanolamine, n-C18:0) (periplasm), EC 3.1.1.32
   H2O + Phosphatidylethanolamine (dioctadecanoyl, n-C18:0) -> 2-Acyl-sn-glycero-3-phosphoethanolamine (n-C18:0) + H+ + Octadecanoate (n-C18:0)  (periplasm)

89. Phospholipase A1 (phosphatidylethanolamine, n-C18:1) (periplasm)
   H2O + Phosphatidylethanolamine (dioctadec-11-enoyl, n-C18:1) -> 2-Acyl-sn-glycero-3-phosphoethanolamine (n-C18:1) + H+ + Octadecenoate (n-C18:1)  (periplasm)

90. Glycerol-3-phosphate acyltransferase (C12:0), EC 2.3.1.15
   Dodecanoyl-ACP (n-C12:0ACP) + Glycerol 3-phosphate -> 1-dodecanoyl-sn-glycerol 3-phosphate + Acyl carrier protein  (cytosol)
   Genes: k141_36_9 or k141_46_32

91. Glycerol-3-phosphate acyltransferase (C14:1), EC 2.3.1.15
   Glycerol 3-phosphate + Cis-tetradec-7-enoyl-[acyl-carrier protein] (n-C14:1) -> 1-tetradec-7-enoyl-sn-glycerol 3-phosphate + Acyl carrier protein  (cytosol)
   Genes: k141_36_9

92. Glycerol-3-phosphate acyltransferase (C16:1), EC 2.3.1.15
   Glycerol 3-phosphate + Cis-hexadec-9-enoyl-[acyl-carrier protein] (n-C16:1) -> 1-hexadec-9-enoyl-sn-glycerol 3-phosphate + Acyl carrier protein  (cytosol)
   Genes: k141_17_73 or k141_36_9 or k141_46_32

93. Glycerol 3 phosphate dehydrogenase  NAD, EC 1.1.1.8, 1.1.1.94
   Dihydroxyacetone phosphate + H+ + NADH <-> Glycerol 3-phosphate + NAD+  (cytosol)
   Genes: k141_55_6

94. Glycerol 3 phosphate dehydrogenase  menaquinone 7
   Glycerol 3-phosphate + Menaquinone 7 -> Dihydroxyacetone phosphate + Menaquinol 7  (cytosol)
   Genes: k141_18_75

Genes: k141_14_81, k141_51_32, k141_46_32, k141_36_9, k141_42_177, k141_17_73, k141_22_2, k141_24_71, k141_17_58, k141_18_6, k141_55_6, k141_18_75

Subsystem: Glycerophospholipid metabolism